One subsystem of Skeletal Muscle ['T1(81414)'] (ACabbia/tissueModels-distance), a genome-scale metabolic model of an organism or community that the file does not name: 7 reactions and 5 genes.
The model file names no subsystems; reactions are grouped by the subsystem or pathway that their identifiers have in BiGG, VMH, KEGG or MetaCyc, so a group may be only a fragment of its pathway.

- beta-D-galactosyl-(1->4)-beta-D-glucosyl-(1<->1)-N-acylsphingosine + UDP-N-acetyl-alpha-D-glucosamine(2-) => N-acetyl-beta-D-glucosaminyl-(1->3)-beta-D-galactosyl-(1->4)-beta-D-glucosylceramide + H+ + UDP(3-) in the Golgi apparatus. UDP-GlcNAc:betaGal beta-1,3-N-acetylglucosaminyltransferase 5, encoded by HGNC:15684.
- N-acetyl-beta-D-glucosaminyl-(1->3)-beta-D-galactosyl-(1->4)-beta-D-glucosylceramide + UDP-D-galactose(2-) => Lc4Cer + H+ + UDP(3-) in the Golgi apparatus. Beta galactosyltransferase, no gene assigned.
- Lc4Cer + GDP-L-fucose(2-) => Lea glycolipid + GDP(3-) + H+ in the Golgi apparatus. fucosyltransferase 3 (galactoside 3(4)-L-fucosyltransferase, Lewis blood group included) 1, encoded by HGNC:4014.
- N-acetyl-beta-D-glucosaminyl-(1->3)-beta-D-galactosyl-(1->4)-beta-D-glucosylceramide + UDP-D-galactose(2-) => beta-D-galactosyl-(1->4)-N-acetyl-beta-D-glucosaminyl-(1->3)-beta-D-galactosyl-(1->4)-beta-D-glucosylceramide + H+ + UDP(3-) in the Golgi apparatus. UDP-GlcNAc:betaGal beta-1,3-N-acetylglucosaminyltransferase 3, Golgi apparatus, encoded by HGNC:13528.
- beta-D-galactosyl-(1->4)-N-acetyl-beta-D-glucosaminyl-(1->3)-beta-D-galactosyl-(1->4)-beta-D-glucosylceramide + GDP-L-fucose(2-) => Lacto-N-fucopentaosyl III ceramide + GDP(3-) + H+ in the Golgi apparatus. Alpha-(1,3)-fucosyltransferase, encoded by HGNC:4020.
- CMP-N-acetyl-beta-neuraminate(2-) + beta-D-galactosyl-(1->4)-N-acetyl-beta-D-glucosaminyl-(1->3)-beta-D-galactosyl-(1->4)-beta-D-glucosylceramide => alpha-Neup5NAc-(2->3)-beta-D-Galp-(1->4)-beta-D-GlcpNAc-(1->3)-beta-D-Galp-(1->4)-beta-D-Glcp-(1<->1')-Cer + CMP(2-) in the Golgi apparatus. Type 2 lactosamine alpha-2,3-sialyltransferase (EC 2.4.99.10), encoded by HGNC:18080.
- alpha-Neup5NAc-(2->3)-beta-D-Galp-(1->4)-beta-D-GlcpNAc-(1->3)-beta-D-Galp-(1->4)-beta-D-Glcp-(1<->1')-Cer + GDP-L-fucose(2-) => alpha-Neu5Ac-(2->3)-beta-D-Gal (1->4)-[alpha-L-Fuc-(1->3)]-beta-D-GlcNAc-(1->3)-beta-D-Gal-(1->4)-beta-D-Glc-(1<->1')-Cer + GDP(3-) + H+ in the Golgi apparatus. Alpha-(1,3)-fucosyltransferase, encoded by HGNC:4020.

Subsystem: Blood Group Biosynthesis